Purine synthesis in Pseudomonas putida KT2440
Subsystem of Published model iJN746, a genome-scale metabolic model of Pseudomonas putida KT2440. It holds 2 reactions and 2 genes.
The model file names no subsystems; reactions are grouped by the subsystem or pathway that their identifiers have in BiGG, VMH, KEGG or MetaCyc, so a group may be only a fragment of its pathway.

reaction | equation | compartment | EC | gene rule | PMID
phosphoribosylglycinamide synthetase | ATP + Glycine + 5-Phospho-beta-D-ribosylamine => ADP + N1-(5-Phospho-D-ribosyl)glycinamide + H+ + Phosphate | cytosol | - | PP_4823 | -
phosphoribosylaminoimidazolesuccinocarboxamide synthase | 5-amino-1-(5-phospho-D-ribosyl)imidazole-4-carboxylate + L-Aspartate + ATP <=> (S)-2-[5-Amino-1-(5-phospho-D-ribosyl)imidazole-4-carboxamido]succinate + ADP + H+ + Phosphate | cytosol | - | PP_1240 | -